One subsystem of Path2Models BMID000000142501, a genome-scale metabolic model of Chlamydia trachomatis serovar G (strain G/11074): 17 reactions and 18 genes.
The model assigns no subsystems; reactions are grouped by the KEGG pathway of their KEGG reaction, so a group may be only a fragment of its pathway. Arrows are two-way because the pipeline did not curate directions.

1. L-serine hydro-lyase [adding 1-C-(indol-3-yl)glycerol 3-phosphate; L-tryptophan and glyceraldehyde-3-phosphate-forming], EC 4.2.1.20
   H2O + D-glyceraldehyde 3-phosphate + L-tryptophan zwitterion <=> L-serine + (1S,2R)-1-C-(indol-3-yl)glycerol 3-phosphate(2-)  (intracellular)
   Genes: G11074_00875 or G11074_00880 or MetaCyc_GJU4_176_MONOMER

2. (1S,2R)-1-C-(indol-3-yl)glycerol 3-phosphate D-glyceraldehyde-3-phosphate-lyase, EC 4.1.2.8, 4.2.1.20
   indole + D-glyceraldehyde 3-phosphate <=> (1S,2R)-1-C-(indol-3-yl)glycerol 3-phosphate(2-)  (intracellular)
   Genes: G11074_00880 or MetaCyc_GJU4_176_MONOMER

3. 1-(2-Carboxyphenylamino)-1-deoxy-D-ribulose-5-phosphate carboxy-lyase(cyclizing), EC 4.1.1.48
   H(+) + 1-(2-carboxylatophenylamino)-1-deoxy-D-ribulose 5-phosphate(3-) <=> CO(2) + H2O + (1S,2R)-1-C-(indol-3-yl)glycerol 3-phosphate(2-)  (intracellular)
   Genes: MetaCyc_GJU4_345_MONOMER

4. L-serine hydro-lyase (adding indole; L-tryptophan-forming), EC 4.2.1.122, 4.2.1.20
   H2O + L-tryptophan zwitterion <=> indole + L-serine  (intracellular)
   Genes: G11074_00875 or G11074_00880 or MetaCyc_GJU4_176_MONOMER

5. Phosphoenolpyruvate:D-erythrose-4-phosphate C-(1-carboxyvinyl)transferase (phosphate hydrolysing, 2-carboxy-2-oxoethyl-forming), EC 2.5.1.54, 4.1.2.15
   H2O + D-erythrose 4-phosphate(2-) + phosphoenolpyruvate <=> 7-phospho-2-dehydro-3-deoxy-D-arabino-heptonate + phosphate  (intracellular)
   Genes: G11074_01970 or MetaCyc_GJU4_403_MONOMER

6. 2-Dehydro-3-deoxy-D-arabino-heptonate 7-phosphate phosphate-lyase (cyclyzing), EC 4.2.3.4, 4.6.1.3
   (-)-3-dehydroquinate + phosphate <=> 7-phospho-2-dehydro-3-deoxy-D-arabino-heptonate  (intracellular)
   Genes: G11074_01910 or MetaCyc_GJU4_390_MONOMER

7. Phosphoenolpyruvate:3-phosphoshikimate 5-O-(1-carboxyvinyl)-transferase, EC 2.5.1.19
   3-phosphoshikimate + phosphoenolpyruvate <=> 5-O-(1-carboxylatovinyl)-3-phosphonatoshikimate + phosphate  (intracellular)
   Genes: G11074_01895 or MetaCyc_GJU4_387_MONOMER

8. 5-O-(1-Carboxyvinyl)-3-phosphoshikimate phosphate-lyase (chorismate-forming), EC 4.2.3.5
   chorismate(2-) + phosphate <=> 5-O-(1-carboxylatovinyl)-3-phosphonatoshikimate  (intracellular)
   Genes: G11074_01905 or MetaCyc_GJU4_389_MONOMER

9. ATP:shikimate 3-phosphotransferase, EC 2.7.1.71
   H(+) + 3-phosphoshikimate + ADP <=> ATP + shikimate  (intracellular)
   Genes: G11074_01900 or MetaCyc_GJU4_388_MONOMER

10. Shikimate:NADP+ 3-oxidoreductase, EC 1.1.1.25, 1.1.1.282
   H(+) + NADPH + 3-Dehydroshikimate <=> NADP(+) + shikimate  (intracellular)
   Genes: G11074_01915 or MetaCyc_GJU4_391_MONOMER

11. Shikimate:pyrroloquinoline-quinone 3-oxidoreductase, EC 1.1.5.8, 1.1.99.25
   3-Dehydroshikimate + pyrroloquinoline quinol(3-) <=> pyrroloquinoline quinone + shikimate  (intracellular)
   Genes: G11074_01915

12. shikimate:NAD+ 3-oxidoreductase, EC 1.1.1.-, 1.1.1.25, 1.1.1.282
   H(+) + NADH(2-) + 3-Dehydroshikimate <=> shikimate + NAD(+)  (intracellular)
   Genes: G11074_01915

13. 3-Dehydroquinate hydro-lyase, EC 4.2.1.10
   H2O + 3-Dehydroshikimate <=> (-)-3-dehydroquinate  (intracellular)
   Genes: G11074_01915 or MetaCyc_GJU4_391_MONOMER

14. N-(5-Phospho-D-ribosyl)anthranilate:pyrophosphate phosphoribosyl-transferase, EC 2.4.2.18
   anthranilate + 5-phosphoribosyl diphosphate <=> diphosphate(3-) + N-(5-phosphonato-beta-D-ribosyl)anthranilate  (intracellular)

15. N-(5-Phospho-beta-D-ribosyl)anthranilate ketol-isomerase, EC 5.3.1.24
   N-(5-phosphonato-beta-D-ribosyl)anthranilate <=> 1-(2-carboxylatophenylamino)-1-deoxy-D-ribulose 5-phosphate(3-)  (intracellular)
   Genes: G11074_01675 or MetaCyc_GJU4_345_MONOMER

16. L-Phenylalanine:2-oxoglutarate aminotransferase, EC 2.6.1.1, 2.6.1.24, 2.6.1.42, 2.6.1.5, 2.6.1.57, 2.6.1.58, 2.6.1.60, 2.6.1.7, 2.6.1.9
   2-oxoglutarate + L-phenylalanine <=> keto-phenylpyruvate + L-glutamate  (intracellular)
   Genes: MetaCyc_GJU4_672_MONOMER

17. Chorismate pyruvate-lyase (amino-accepting), EC 4.1.3.27
   H(+) + anthranilate + pyruvate + L-glutamate <=> chorismate(2-) + L-glutamine zwitterion  (intracellular)

Subsystem: Phenylalanine, tyrosine and tryptophan biosynthesis